Path2Models BMID000000142502: D-Glutamine and D-glutamate metabolism
Organism: Staphylococcus aureus subsp. aureus (strain ED133)
6 reactions and 7 genes.
The model assigns no subsystems; reactions are grouped by the KEGG pathway of their KEGG reaction, so a group may be only a fragment of its pathway. Arrows are two-way because the pipeline did not curate directions.

1. UDP-N-acetylmuramoyl-L-alanine:D-glutamate ligase(ADP-forming) (MNXR5205_i), EC 6.3.2.9
   H(+) + ADP + phosphate + UDP-N-acetylmuramoyl-L-alanyl-D-glutamate(4-) <=> UDP-N-acetylmuramoyl-L-alaninate(3-) + ATP + D-glutamate  (intracellular)
   Genes: SAOV_1184

2. glutamate racemase (MNXR31606_i), EC 5.1.1.3
   L-glutamate <=> D-glutamate  (intracellular)
   Genes: SAOV_1147

3. UDP-N-acetylmuramate:L-alanine ligase (ADP-forming) (MNXR55986_i), EC 6.3.2.8
   H(+) + UDP-N-acetylmuramoyl-L-alaninate(3-) + ADP + phosphate <=> ATP + L-alanine zwitterion + UDP-N-acetyl-alpha-D-muramate  (intracellular)
   Genes: SAOV_1726

4. L-Glutamine amidohydrolase (MNXR32746_i), EC 1.4.1.13, 1.4.7.1, 3.5.1.2, 3.5.1.38, 4.3.3.6, 6.3.5.4, 6.3.5.5
   H2O + L-glutamine zwitterion <=> NH4(+) + L-glutamate  (intracellular)
   Genes: SAOV_1310

5. L-glutamate:NAD+ oxidoreductase (deaminating) (MNXR32818_i), EC 1.4.1.2, 1.4.1.3, 1.4.1.4
   H2O + NAD(+) + L-glutamate <=> H(+) + NADH(2-) + NH4(+) + 2-oxoglutarate  (intracellular)
   Genes: SAOV_0904 or SAOV_0489 or SAOV_0490

6. L-Glutamate:NADP+ oxidoreductase (deaminating) (MNXR33333_i), EC 1.4.1.13, 1.4.1.2, 1.4.1.3, 1.4.1.4
   H2O + NADP(+) + L-glutamate <=> H(+) + NH4(+) + 2-oxoglutarate + NADPH  (intracellular)
   Genes: SAOV_0489 or SAOV_0490 or SAOV_0904

Genes: SAOV_0904, SAOV_0489, SAOV_0490, SAOV_1726, SAOV_1184, SAOV_1147, SAOV_1310